One subsystem of P3_H5 (Mvgnu/glyclact), a genome-scale metabolic model of an organism or community that the file does not name: 3 reactions and 2 genes.
The model file names no subsystems; reactions are grouped by the subsystem or pathway that their identifiers have in BiGG, VMH, KEGG or MetaCyc, so a group may be only a fragment of its pathway.

1. Glycolate oxidase, EC 1.1.3.15
   Glycolate + O2 → Glyoxylate + Hydrogen peroxide  (cytosol)
   Genes: GLKHGKOO_00636

2. Glyoxylate oxidase
   Glyoxylate + H2O + Nicotinamide adenine dinucleotide → 2 H+ + Nicotinamide adenine dinucleotide - reduced + Oxalate  (cytosol)

3. (3R)-3-Hydroxybutanoyl-CoA hydro-lyase, EC 4.2.1.55
   (R)-3-Hydroxybutyryl-CoA ⇌ Crotonoyl-CoA + H2O  (cytosol)
   Genes: GLKHGKOO_01994

Subsystem: Glyoxylate and dicarboxylate metabolism